Model Exported from COBRA Toolbox (emilpaulitz/PCM): Porphyrin metabolism
Organism: Arabidopsis thaliana
5 reactions and 10 genes.

1. protoheme,NADPH---hemoprotein reductase:oxygen oxidoreductase (alpha-methene-oxidizing, hydroxylating), EC 1.14.14.18
   3 O2, oxygen + 5 H+, proton + 3 [Reduced NADPH---hemoprotein reductase] + Heme => 3 H2O, water + 3 [Oxidized NADPH---hemoprotein reductase] + Fe2+ + CO + Biliverdin  (chloroplast)
   Genes: HO4 or HO3 or TED4
   KEGG R00311; MetaNetX MNXR106466
   Note: Imported from aragem model, gpr from Uniprot

2. (3Z)-phytochromobilin:ferredoxin oxidoreductase, EC 1.3.7.4
   4 H+, proton + 2 Reduced ferredoxin + Biliverdin => 2 Oxidized ferredoxin + (3Z)-Phytochromobilin  (chloroplast)
   Genes: HY2
   KEGG R03678; MetaNetX MNXR148295
   Note: Evidence and GPR from Uniprot or BRENDA

3. protoheme,reduced ferredoxin:oxygen oxidoreductase (alpha-methene-oxidizing, hydroxylating), EC 1.14.15.20
   3 O2, oxygen + 8 H+, proton + 6 Reduced ferredoxin + Heme => 3 H2O, water + 6 Oxidized ferredoxin + Fe2+ + CO + Biliverdin  (chloroplast)
   Genes: A0ABD1G529 or A0ABD1G539 or A0ABD1G567
   KEGG R11579; MetaNetX MNXR114871
   Note: Imported from aragem model, gpr from Uniprot

4. pheophorbide-a,ferredoxin:oxygen oxidoreductase (biladiene-forming), EC 1.14.15.17
   O2, oxygen + 2 H+, proton + 2 Reduced ferredoxin + Pheophorbide a => 2 Oxidized ferredoxin + Red chlorophyll catabolite  (chloroplast)
   Genes: ACD1
   KEGG R08921; MetaNetX MNXR150447
   Note: Imported from aragem model, gpr from Uniprot

5. coproporphyrinogen-III:S-adenosyl-L-methionine oxidoreductase(decarboxylating), EC 1.3.98.3
   2 S-Adenosylmethionine + Coproporphyrinogen_III => 2 CO2, carbon dioxide + 2 L-Methionine + Protoporphyrinogen_IX + 2 5'-Deoxyadenosine  (chloroplast)
   Genes: Potri.015G090400 or Potri.012G092900
   Rhea 15425, 15426; KEGG R06895; MetaNetX MNXR190830
   Note: Evidence and GPR from Uniprot or BRENDA

Genes: HO4, HO3, TED4, A0ABD1G529, A0ABD1G539, A0ABD1G567, ACD1, HY2, Potri.015G090400, Potri.012G092900